Glycine, serine, alanine, and threonine metabolism in Streptococcus mutans N29
Subsystem of AGORA2 Streptococcus mutans N29, a genome-scale metabolic model of Streptococcus mutans N29, version 2.01. It holds 14 reactions and 15 genes.

- L-aspartate + ATP → 4-Phospho-L-aspartate + ADP in the cytosol. aspartate kinase, irreversible, encoded by 857138.3.133.peg.
- L-Aspartate 4-semialdehyde + NADP+ + phosphate ⇌ 4-Phospho-L-aspartate + H+ + NADPH in the cytosol. aspartate-semialdehyde dehydrogenase (EC 1.2.1.11), encoded by 857138.3.315_2.peg. MetaNetX MNXR832.
- Choline + NAD+ → betaine aldehyde + H+ + NADH in the cytosol. choline dehydrogenase (EC 1.1.1.-, 1.1.1.1), encoded by SMU56_RS00310 or SMU56_RS03520. Rhea 33054; KEGG R08557; MetaNetX MNXR96697.
- S-Aminomethyldihydrolipoylprotein + 5,6,7,8-Tetrahydrofolate → Dihydrolipolprotein + 5,10-Methylenetetrahydrofolate + Ammonium in the cytosol. glycine cleavage complex (EC 2.1.2.10), encoded by SMU56_RS04425 or WP_002281390.1. MetaNetX MNXR82977.
- Dihydrolipolprotein + NAD+ → H+ + Lipoylprotein + NADH in the cytosol. glycine-cleavage complex (EC 1.8.1.4), encoded by WP_002268215.1. MetaNetX MNXR2572.
- L-serine + 5,6,7,8-Tetrahydrofolate ⇌ Glycine + H2O + 5,10-Methylenetetrahydrofolate in the cytosol. Glycine Hydroxymethyltransferase, Reversible (EC 2.1.2.1), encoded by 857138.3.1738.peg. Rhea 15484; KEGG R00945; MetaNetX MNXR100142.
- L-homoserine + NAD+ ⇌ L-Aspartate 4-semialdehyde + H+ + NADH in the cytosol. homoserine dehydrogenase (NADH) (EC 1.1.1.3), encoded by 857138.3.336.peg. MetaNetX MNXR3044.
- L-homoserine + NADP+ ⇌ L-Aspartate 4-semialdehyde + H+ + NADPH in the cytosol. homoserine dehydrogenase (NADPH) (EC 1.1.1.3), encoded by 857138.3.336.peg. MetaNetX MNXR3045.
- ATP + L-homoserine → ADP + H+ + O-phosphonato-L-homoserine(2-) in the cytosol. homoserine kinase (EC 2.7.1.39), encoded by 857138.3.335_6.peg. Rhea 13988; KEGG R01771; MetaNetX MNXR100737.
- H2O + O-phosphonato-L-homoserine(2-) → phosphate + L-threonine in the cytosol. Threonine Synthase (EC 4.2.3.1), encoded by 857138.3.111.peg. KEGG R01466; MetaNetX MNXR104846.
- L-threonine → 2-Oxobutanoate + Ammonium in the cytosol. L-Threonine Deaminase (EC 4.3.1.19), encoded by 857138.3.243_3.peg. KEGG R00996; MetaNetX MNXR104714.
- 3-Phospho-D-glycerate + NAD+ ⇌ 3-phosphonatooxypyruvate(3-) + H+ + NADH in the cytosol. 3-Phospho-D-glycerateNAD+ 2-oxidoreductase (EC 1.1.1.95), encoded by 857138.3.222.peg. MetaNetX MNXR4184.
- 3-phosphonatooxypyruvate(3-) + L-glutamate → 2-Oxoglutarate + O-Phospho-L-serine in the cytosol. Phosphoserine Transaminase (EC 2.6.1.52), encoded by 857138.3.219_2.peg. Rhea 14332; KEGG R04173; MetaNetX MNXR103225.
- H2O + O-Phospho-L-serine → phosphate + L-serine in the cytosol. Phosphoserine Phosphatase (L-Serine) (EC 3.1.3.3), encoded by 857138.3.454_4.peg. Rhea 21211; KEGG R00582; MetaNetX MNXR103260.

Genes: 857138.3.315_2.peg, 857138.3.133.peg, SMU56_RS00310, SMU56_RS03520, SMU56_RS04425, WP_002281390.1, WP_002268215.1, 857138.3.1738.peg, 857138.3.336.peg, 857138.3.335_6.peg, 857138.3.222.peg, 857138.3.219_2.peg, 857138.3.454_4.peg, 857138.3.243_3.peg, 857138.3.111.peg